A KEGG organism pathway
Organism: Burkholderia mallei 23344 (Prokaryotes > Bacteria > Betaproteobacteria > Burkholderia)
Genes are placed on KEGG's reference pathway by orthology. The organism may not use every step.

## Genes
fliE (DM55_485): flagellar hook-basal body complex protein FliE [K02408]
fliF (DM55_484): flagellar M-ring protein FliF [K02409]
fliG (DM55_483): flagellar motor switch protein FliG [K02410]
DM55_482: flagellar assembly FliH family protein [K02411]
fliI (DM55_481): flagellar protein export ATPase FliI [K02412; EC 7.4.2.8]
fliJ (DM55_480): flagellar export protein FliJ [K02413]
DM55_479: flagellar hook-length control FliK family protein [K02414]
DM55_1162: flagellar basal body-associated FliL family protein [K02415]
fliM (DM55_1163): flagellar motor switch protein FliM [K02416]
fliN (DM55_1164): flagellar motor switch protein FliN [K02417]
fliO (DM55_1165): flagellar biosynthetic protein FliO [K02418]
fliP (DM55_1207): flagellar biosynthetic protein FliP [K02419]
fliQ (DM55_1206): flagellar biosynthetic protein FliQ [K02420]
fliR (DM55_1205): flagellar biosynthetic protein FliR [K02421]
flhA (DM55_885): flagellar biosynthesis protein FlhA [K02400]
flhB (DM55_887): flagellar biosynthetic protein FlhB [K02401]
flgA (DM55_524): flagella basal body P-ring formation protein FlgA [K02386]
flgB (DM55_526): flagellar basal-body rod protein FlgB [K02387]
flgC (DM55_527): flagellar basal-body rod protein FlgC [K02388]
DM55_528: hypothetical protein [K02389]
DM55_529: flagellar hook-basal body family protein [K02390]
flgF (DM55_530): flagellar basal-body rod protein FlgF [K02391]
flgF (DM55_531): flagellar basal-body rod protein FlgF [K02392]
DM55_532: flagellar L-ring family protein [K02393]
DM55_533: flagellar P-ring family protein [K02394]
flgJ (DM55_534): flagellar rod assembly protein/muramidase FlgJ [K02395]
flgK (DM55_536): flagellar hook-associated protein FlgK [K02396]
flgL (DM55_537): flagellar hook-associated protein 3 [K02397]
DM55_912: hypothetical protein [K02406]
DM55_4151: flagellar hook-associated family protein [K02407]
DM55_913: flagellar hook-associated family protein [K02407]
fliS (DM55_486): flagellar protein FliS [K02422]
DM55_487: flagellar FliT family protein [K02423]
DM55_914: flagellar FliT family protein [K02423]
motA (DM55_902): flagellar motor stator protein MotA [K02556]
motB (DM55_900): motility protein B [K02557]
flgM (DM55_523): flagellar biosynthesis anti-sigma factor FlgM [K02398]
DM55_522: flgN family protein [K02399]
DM55_2325: bacterial extracellular solute-binding s, 3 family protein [K02424]
DM55_2903: bacterial extracellular solute-binding s, 3 family protein [K02424]
DM55_1523: RNA polymerase sigma factor, sigma-70 family protein [K03086]
rpoD (DM55_3401): RNA polymerase sigma factor RpoD [K03086]
DM55_904: flagellar transcriptional activator family protein [K02403]
flhC (DM55_903): flagellar transcriptional regulator FlhC [K02402]
rpoN (DM55_1087): RNA polymerase sigma-54 factor [K03092]
DM55_882: RNA polymerase sigma factor, FliA/WhiG family protein [K02405]

The pathway described above: Flagellar assembly - Burkholderia mallei 23344
KEGG pathway bmal02040
Class: Cellular Processes > Cell motility
